One subsystem of SRR9222246.asm1 (Gibbons-Lab/2021_microbiome_course_data), a genome-scale metabolic model of an organism or community that the file does not name: 3 reactions and 2 genes.
The model file names no subsystems; reactions are grouped by the subsystem or pathway that their identifiers have in BiGG, VMH, KEGG or MetaCyc, so a group may be only a fragment of its pathway.

reaction | equation | compartment | EC | gene rule | PMID
D sorbitol transport in via proton symport | H+ [extracellular space] + D-Sorbitol [extracellular space] => H+ [cytosol] + D-Sorbitol [cytosol] | several | - | - | -
XANt3 | Uracil [extracellular space] + Xanthine [extracellular space] => Uracil [cytosol] + Xanthine [cytosol] | several | - | k141_141_183 | -
Major Facilitator(MFS) TCDB:2.A.1.14.6 | Sodium [extracellular space] + Phosphate [extracellular space] => Sodium [cytosol] + Phosphate [cytosol] | several | - | k141_174_15 | -

Subsystem: Secondary transporters